Metabolic pathways - Limulus polyphemus (Atlantic horseshoe crab) (part 7 of 10)
KEGG pathway lpol01100
Organism: Limulus polyphemus (Atlantic horseshoe crab) (Eukaryotes > Animals > other Arthropods > Chelicerates)
Projected from a reference pathway through KEGG orthologs, so not all of it need apply to this organism.

Further reactions
- Deoxyguanosine <=> dGMP. dGMP + H2O <=> Deoxyguanosine + Orthophosphate (R01968, EC 3.1.3.5, 3.1.3.89). Catalysed by 5'-nucleotidase: 106461380, Nt5b, 106478186, 106478895; 5'-deoxynucleotidase: 106462070; 5'-nucleotidase: 106458993, 106459609.
- Deoxyguanosine <=> Guanine. Deoxyguanosine + Orthophosphate <=> Guanine + 2-Deoxy-D-ribose 1-phosphate (R01969, EC 2.4.2.1). Catalysed by purine-nucleoside phosphorylase: 106461903, 106468369.
- Dihydrofolate <=> Folate. Dihydrofolate + NAD+ <=> Folate + NADH + H+ (R02235, EC 1.5.1.3). Catalysed by dihydrofolate reductase: Dhfr.
- Folate <=> Tetrahydrofolate. Tetrahydrofolate + 2 NAD+ <=> Folate + 2 NADH + 2 H+ (R00937, EC 1.5.1.3). Catalysed by dihydrofolate reductase: Dhfr.
- Tetrahydrofolate <=> 10-Formyltetrahydrofolate. 10-Formyltetrahydrofolate + NADP+ + H2O <=> Tetrahydrofolate + CO2 + NADPH + H+ (R00941, EC 1.5.1.6). Catalysed by formyltetrahydrofolate dehydrogenase: 106468095, 106469348.
- 5,10-Methylenetetrahydrofolate <=> 5-Methyltetrahydrofolate. 5-Methyltetrahydrofolate + NADP+ <=> 5,10-Methylenetetrahydrofolate + NADPH + H+ (R01224, EC 1.5.1.53). Catalysed by methylenetetrahydrofolate reductase (NADPH): 106476448.
- Tetrahydrofolate <=> Folinic acid. Folinic acid + L-Glutamate <=> Tetrahydrofolate + N-Formyl-L-glutamate (R03189, EC 2.1.2.5). Catalysed by glutamate formiminotransferase / formiminotetrahydrofolate cyclodeaminase: 106473819, 106474591.
- Folinic acid <=> 5,10-Methenyltetrahydrofolate. ATP + Folinic acid + H+ <=> ADP + Orthophosphate + 5,10-Methenyltetrahydrofolate (R02301, EC 6.3.3.2). Catalysed by 5-formyltetrahydrofolate cyclo-ligase: 106463170, 106470752, 106472854.
- 5,10-Methenyltetrahydrofolate <=> 5-Formiminotetrahydrofolate. 5-Formiminotetrahydrofolate + H+ <=> 5,10-Methenyltetrahydrofolate + Ammonia (R02302, EC 4.3.1.4). Catalysed by glutamate formiminotransferase / formiminotetrahydrofolate cyclodeaminase: 106473819, 106474591.
- Tetrahydrofolate <=> 10-Formyltetrahydrofolate. L-Methionyl-tRNA + 10-Formyltetrahydrofolate <=> Tetrahydrofolate + N-Formylmethionyl-tRNA (R03940, EC 2.1.2.9). Catalysed by methionyl-tRNA formyltransferase: 106476995.
- Tetrahydrofolate <=> 5,10-Methenyltetrahydrofolate. 5'-Phosphoribosylglycinamide + 5,10-Methenyltetrahydrofolate + H2O <=> 5'-Phosphoribosyl-N-formylglycinamide + Tetrahydrofolate (R04326, EC 2.1.2.2). Catalysed by phosphoribosylamine--glycine ligase / phosphoribosylglycinamide formyltransferase / phosphoribosylformylglycinamidine cyclo-ligase: Gart.
- Folate <=> Tetrahydrofolate. Tetrahydrofolate + 2 NADP+ <=> Folate + 2 NADPH + 2 H+ (R00940, EC 1.5.1.3). Catalysed by dihydrofolate reductase: Dhfr.
- Dihydrofolate <=> Folate. Dihydrofolate + NADP+ <=> Folate + NADPH + H+ (R02236, EC 1.5.1.3). Catalysed by dihydrofolate reductase: Dhfr.
- Methanethiol <=> Hydrogen sulfide. Methanethiol + Oxygen + H2O <=> Hydrogen sulfide + Formaldehyde + Hydrogen peroxide (R01851, EC 1.8.3.4). Catalysed by methanethiol oxidase: 106462760.
- AMP <=> Adenosine. ATP + Adenosine <=> ADP + AMP (R00185, EC 2.7.1.20). Catalysed by adenosine kinase: 106467303, 106467305, 106472042.
- Adenosine <=> Adenine. Adenosine + Orthophosphate <=> Adenine + alpha-D-Ribose 1-phosphate (R01561, EC 2.4.2.1). Catalysed by purine-nucleoside phosphorylase: 106461903, 106468369.
- AMP <=> Adenine. AMP + Diphosphate <=> Adenine + 5-Phospho-alpha-D-ribose 1-diphosphate (R00190, EC 2.4.2.7). Catalysed by adenine phosphoribosyltransferase: Aprt (106464574).
- ATP <=> AMP. ATP + H2O <=> AMP + Diphosphate (R00087, EC 3.6.1.9). Catalysed by ectonucleotide pyrophosphatase/phosphodiesterase family member 1/3: 106472339.
- ATP <=> 3',5'-Cyclic AMP. ATP <=> 3',5'-Cyclic AMP + Diphosphate (R00089, EC 4.6.1.1). Catalysed by adenylate cyclase 1: 106459518, 106459597, 106462092, 106466221, 106469035, 106471819; adenylate cyclase 2: 106465222, 106468404; adenylate cyclase 3: 106456994, 106468917; adenylate cyclase 6: 106465707, 106478879; adenylate cyclase 8: 106459888; adenylate cyclase 9: Ac13E.
- 3',5'-Cyclic AMP <=> AMP. 3',5'-Cyclic AMP + H2O <=> AMP (R00191, EC 3.1.4.17, 3.1.4.53). Catalysed by cAMP-specific phosphodiesterase 4: 106458457, 106459808, 106462717, 106463443, 106468212; dual 3',5'-cyclic-AMP and -GMP phosphodiesterase 11: 106457736, 106459918, 106462839, 106464936, 106467000, 106473569, 106475847; calcium/calmodulin-dependent 3',5'-cyclic nucleotide phosphodiesterase: 106461691, 106462186, 106462873, 106466596, 106474091, 106474285; cGMP-dependent 3',5'-cyclic phosphodiesterase: 106470164, 106478864; high affinity cAMP-specific 3',5'-cyclic phosphodiesterase 7: 106460273, 106470902; high affinity cAMP-specific and IBMX-insensitive 3',5'-cyclic phosphodiesterase 8: Pde8 (106459010), 106464503; cAMP and cAMP-inhibited cGMP 3',5'-cyclic phosphodiesterase 10: 106456929, 106457800, 106458408, 106470146, 106476421; cGMP-inhibited 3',5'-cyclic phosphodiesterase A: 106458239, 106461273.
- dATP <=> dADP. dATP + Pyruvate <=> dADP + Phosphoenolpyruvate (R01138, EC 2.7.1.40). Catalysed by pyruvate kinase: 106463021, 106465943.
- dADP <=> dAMP. ATP + dAMP <=> ADP + dADP (R01547, EC 2.7.4.3). Catalysed by adenylate kinase: 106459840, Ak2, 106473870; adenylate kinase: 106458376, 106473880.
- dAMP <=> Deoxyadenosine. dAMP + H2O <=> Deoxyadenosine + Orthophosphate (R02088, EC 3.1.3.5, 3.1.3.89). Catalysed by 5'-nucleotidase: 106461380, Nt5b, 106478186, 106478895; 5'-deoxynucleotidase: 106462070; 5'-nucleotidase: 106458993, 106459609.
- Deoxyadenosine <=> Deoxyinosine. Deoxyadenosine + H2O <=> Deoxyinosine + Ammonia (R02556, EC 3.5.4.4). Catalysed by adenosine deaminase: 106458766, 106467123, 106475209, 106476907.
- Deoxyadenosine <=> Adenine. Deoxyadenosine + Orthophosphate <=> Adenine + 2-Deoxy-D-ribose 1-phosphate (R02557, EC 2.4.2.1). Catalysed by purine-nucleoside phosphorylase: 106461903, 106468369.
- Sulfite <=> Sulfate. Sulfite + Oxygen + H2O <=> Sulfate + Hydrogen peroxide (R00533, EC 1.8.3.1). Catalysed by sulfite oxidase: shop (106460207).
- Hydrogen sulfide <=> S-Sulfanylglutathione. Hydrogen sulfide + Glutathione + Quinone <=> S-Sulfanylglutathione + Hydroquinone (R11929, EC 1.8.5.8). Catalysed by eukaryotic sulfide quinone oxidoreductase: Sqor (106465023), 106467523.
- S-Sulfanylglutathione <=> Sulfite. S-Sulfanylglutathione + Oxygen + H2O <=> Glutathione + Sulfite (R08678, EC 1.13.11.18). Catalysed by sulfur dioxygenase: 106462787, 106473072.
- Cob(I)yrinate a,c diamide <=> Adenosyl cobyrinate a,c diamide. Cob(I)yrinate a,c diamide + ATP <=> Adenosyl cobyrinate a,c diamide + Triphosphate (R05220, EC 2.5.1.17). Catalysed by cob(I)alamin adenosyltransferase: 106467170.
- 1-(5'-Phosphoribosyl)-5-amino-4-imidazolecarboxamide <=> 5-Amino-4-imidazolecarboxyamide. 1-(5'-Phosphoribosyl)-5-amino-4-imidazolecarboxamide + Diphosphate <=> 5-Amino-4-imidazolecarboxyamide + 5-Phospho-alpha-D-ribose 1-diphosphate (R04378, EC 2.4.2.7). Catalysed by adenine phosphoribosyltransferase: Aprt.
- Hypoxanthine <=> Deoxyinosine. Deoxyinosine + Orthophosphate <=> Hypoxanthine + 2-Deoxy-D-ribose 1-phosphate (R02748, EC 2.4.2.1). Catalysed by purine-nucleoside phosphorylase: 106461903, 106468369.
- IMP <=> Hypoxanthine. IMP + Diphosphate <=> Hypoxanthine + 5-Phospho-alpha-D-ribose 1-diphosphate (R01132, EC 2.4.2.8). Catalysed by hypoxanthine phosphoribosyltransferase: 106465795, 106466197, 106470884, 106478876.
- IMP <=> GMP. IMP + Ammonia + NADP+ <=> GMP + NADPH + H+ (R01134, EC 1.7.1.7). Catalysed by GMP reductase: 106460801, 106475134.
- Dimethylallyl diphosphate <=> tRNA containing 6-isopentenyladenosine. Dimethylallyl diphosphate + tRNA adenine <=> Diphosphate + tRNA containing 6-isopentenyladenosine (R01122, EC 2.5.1.75). Catalysed by tRNA dimethylallyltransferase: 106473509.
- 3-Methyl-2-oxobutanoic acid <=> [Dihydrolipoyllysine-residue (2-methylpropanoyl)transferase] S-(2-methylpropanoyl)dihydrolipoyllysine. 3-Methyl-2-oxobutanoic acid + Enzyme N6-(lipoyl)lysine <=> [Dihydrolipoyllysine-residue (2-methylpropanoyl)transferase] S-(2-methylpropanoyl)dihydrolipoyllysine + CO2 (R01701, EC 1.2.4.4). Catalysed by 2-oxoisovalerate dehydrogenase E1 component subunit alpha: BckdhA; 2-oxoisovalerate dehydrogenase E1 component subunit beta: BckdhB.
- 2-Oxobutanoate <=> 2-(alpha-Hydroxypropyl)thiamine diphosphate. 2-Oxobutanoate + Thiamin diphosphate <=> 2-(alpha-Hydroxypropyl)thiamine diphosphate + CO2 (R10996, EC 1.2.4.4). Catalysed by 2-oxoisovalerate dehydrogenase E1 component subunit alpha: BckdhA; 2-oxoisovalerate dehydrogenase E1 component subunit beta: BckdhB.
- 2-(alpha-Hydroxypropyl)thiamine diphosphate <=> Enzyme N6-(S-propyldihydrolipoyl)lysine. 2-(alpha-Hydroxypropyl)thiamine diphosphate + Enzyme N6-(lipoyl)lysine <=> Enzyme N6-(S-propyldihydrolipoyl)lysine + Thiamin diphosphate (R10997, EC 1.2.4.4). Catalysed by 2-oxoisovalerate dehydrogenase E1 component subunit alpha: BckdhA; 2-oxoisovalerate dehydrogenase E1 component subunit beta: BckdhB.
- (S)-3-Methyl-2-oxopentanoic acid <=> [Dihydrolipoyllysine-residue (2-methylpropanoyl)transferase] S-(2-methylbutanoyl)dihydrolipoyllysine. (S)-3-Methyl-2-oxopentanoic acid + Enzyme N6-(lipoyl)lysine <=> [Dihydrolipoyllysine-residue (2-methylpropanoyl)transferase] S-(2-methylbutanoyl)dihydrolipoyllysine + CO2 (R04225, EC 1.2.4.4). Catalysed by 2-oxoisovalerate dehydrogenase E1 component subunit alpha: BckdhA; 2-oxoisovalerate dehydrogenase E1 component subunit beta: BckdhB.
- (S)-2-Methylbutanoyl-CoA <=> [Dihydrolipoyllysine-residue (2-methylpropanoyl)transferase] S-(2-methylbutanoyl)dihydrolipoyllysine. (S)-2-Methylbutanoyl-CoA + Enzyme N6-(dihydrolipoyl)lysine <=> CoA + [Dihydrolipoyllysine-residue (2-methylpropanoyl)transferase] S-(2-methylbutanoyl)dihydrolipoyllysine (R03174, EC 2.3.1.168). Catalysed by 2-oxoisovalerate dehydrogenase E2 component (dihydrolipoyl transacylase): Dbct.
- D-Fructose <=> D-Fructose 6-phosphate. ATP + D-Fructose <=> ADP + D-Fructose 6-phosphate (R00760, EC 2.7.1.1). Catalysed by hexokinase: 106460819, 106461189, 106462448, Hex-A.
- D-Fructose <=> D-Fructose 1-phosphate. ATP + D-Fructose <=> ADP + D-Fructose 1-phosphate (R00866, EC 2.7.1.3). Catalysed by ketohexokinase: 106458780.
- D-Fructose 1-phosphate <=> Glycerone phosphate. D-Fructose 1-phosphate <=> Glycerone phosphate + D-Glyceraldehyde (R02568, EC 4.1.2.13). Catalysed by fructose-bisphosphate aldolase, class I: 106463669, 106467131, 106470444, 106476272.
- alpha-D-Glucose <=> beta-D-Glucose (R01602, EC 5.1.3.3). Catalysed by aldose 1-epimerase: 106468576.
- beta-D-Glucose <=> beta-D-Glucose 6-phosphate. ATP + beta-D-Glucose <=> ADP + beta-D-Glucose 6-phosphate (R01600, EC 2.7.1.1). Catalysed by hexokinase: 106460819, 106461189, 106462448, Hex-A.
- beta-D-Glucose <=> beta-D-Glucose 6-phosphate. beta-D-Glucose + ADP <=> beta-D-Glucose 6-phosphate + AMP (R09086, EC 2.7.1.147). Catalysed by ADP-dependent glucokinase: 106472034.
- alpha-D-Glucose <=> Dextrin. Dextrin + H2O <=> D-Glucose + Dextrin (R01791, EC 3.2.1.3). Catalysed by maltase-glucoamylase: 106467337.
- alpha-D-Glucose 6-phosphate <=> alpha-D-Glucose. alpha-D-Glucose 6-phosphate + H2O <=> alpha-D-Glucose + Orthophosphate (R01788, EC 3.1.3.9). Catalysed by glucose-6-phosphatase: 106462291, 106466080, 106470647.
- (Man)1 (Ser/Thr)1 <=> (GlcNAc)1 (Man)1 (Ser/Thr)1. UDP-N-acetyl-D-glucosamine + G13027 <=> UDP + G13026 (R07619, EC 2.4.1.-). Catalysed by beta-1,2-N-acetylglucosaminyltransferase: 106457859, 106461885, 106465786.
- CTP <=> CMP. CTP + H2O <=> CMP + Diphosphate (R00515, EC 3.6.1.9). Catalysed by ectonucleotide pyrophosphatase/phosphodiesterase family member 1/3: 106472339.
- CMP <=> Cytidine. CMP + H2O <=> Cytidine + Orthophosphate (R00511, EC 3.1.3.5, 3.1.3.91). Catalysed by 5'-nucleotidase: 106461380, Nt5b, 106478186, 106478895; 5'-nucleotidase: 106458993, 106459609; 7-methylguanosine nucleotidase: 106468623, 106473916.
- Malonate <=> Malonyl-CoA. ATP + Malonate + CoA <=> AMP + Diphosphate + Malonyl-CoA (R12300, EC 6.2.1.76, 6.2.1.-). Catalysed by malonyl-CoA/methylmalonyl-CoA synthetase: Acsf3.
- Uracil <=> Pseudouridine 5'-phosphate. Uracil + D-Ribose 5-phosphate <=> Pseudouridine 5'-phosphate + H2O (R01055, EC 4.2.1.70). Catalysed by pseudouridylate synthase: 106465838.
- CMP <=> Cytidine. ATP + Cytidine <=> ADP + CMP (R00513, EC 2.7.1.48). Catalysed by uridine kinase: 106467347, 106470188, 106470832, l(2)k01209 (106474363).
- CMP <=> Cytidine. UTP + Cytidine <=> UDP + CMP (R00516). Catalysed by uridine kinase: 106467347, 106470188, 106470832, l(2)k01209.
- CMP <=> Cytidine. GTP + Cytidine <=> GDP + CMP (R00517, EC 2.7.1.48). Catalysed by uridine kinase: 106467347, 106470188, 106470832, l(2)k01209.
- CMP <=> Cytidine. dATP + Cytidine <=> dADP + CMP (R01548). Catalysed by uridine kinase: 106467347, 106470188, 106470832, l(2)k01209.
- CMP <=> Cytidine. dGTP + Cytidine <=> dGDP + CMP (R02091). Catalysed by uridine kinase: 106467347, 106470188, 106470832, l(2)k01209.
- CMP <=> Cytidine. dCTP + Cytidine <=> dCDP + CMP (R02371). Catalysed by uridine kinase: 106467347, 106470188, 106470832, l(2)k01209.
- CMP <=> Cytidine. dUTP + Cytidine <=> dUDP + CMP (R02372). Catalysed by uridine kinase: 106467347, 106470188, 106470832, l(2)k01209.
- CDP <=> CMP. ATP + CMP <=> ADP + CDP (R00512, EC 2.7.4.14). Catalysed by UMP-CMP kinase: 106457461, 106473294.
- dCTP <=> dCMP. dCTP + H2O <=> dCMP + Diphosphate (R01668, EC 3.6.1.12). Catalysed by dCTP diphosphatase: 106474438.
- dUDP <=> dUMP. ATP + dUMP <=> ADP + dUDP (R02098, EC 2.7.4.9). Catalysed by dTMP kinase: 106472663.
- dUMP <=> dCMP. dCMP + H2O <=> dUMP + Ammonia (R01663, EC 3.5.4.12). Catalysed by dCMP deaminase: 106469128.
- D-Proline <=> 1-Pyrroline-2-carboxylate. D-Proline + Oxygen <=> 1-Pyrroline-2-carboxylate + Hydrogen peroxide (R02894, EC 1.4.3.3). Catalysed by D-amino-acid oxidase: 106471056.
- (S)-2,3,4,5-Tetrahydropyridine-2-carboxylate <=> L-Pipecolate. L-Pipecolate + Oxygen <=> (S)-2,3,4,5-Tetrahydropyridine-2-carboxylate + Hydrogen peroxide (R02204, EC 1.5.3.7). Catalysed by sarcosine oxidase / L-pipecolate oxidase: 106462041.
- L-Serine <=> Dehydroalanine. L-Serine <=> Dehydroalanine + H2O (R00590, EC 4.3.1.17). Catalysed by L-serine/L-threonine ammonia-lyase: 106471242.
- L-Serine <=> L-Cysteine. L-Serine + Hydrogen sulfide <=> L-Cysteine + H2O (R00891, EC 4.2.1.22). Catalysed by cystathionine beta-synthase: 106473377.
- L-Serine <=> 5,10-Methylenetetrahydromethanopterin. L-Serine + 5,6,7,8-Tetrahydromethanopterin <=> 5,10-Methylenetetrahydromethanopterin + Glycine + H2O (R09099, EC 2.1.2.1). Catalysed by glycine hydroxymethyltransferase: 106459831, 106466860.
- UDP-N-acetyl-alpha-D-glucosamine <=> Chitin. UDP-N-acetyl-alpha-D-glucosamine + Chitin <=> UDP + Chitin (R02335, EC 2.4.1.16). Catalysed by chitin synthase: 106458013, 106458718, 106462542, 106470918, 106474652.
- Chitin <=> N-Acetyl-D-glucosamine. Chitin + H2O <=> N-Acetyl-D-glucosamine + Chitin (R01206, EC 3.2.1.14). Catalysed by chitinase: 106457097, 106458395, 106460615, 106461845, 106463587, 106463592, 106465907, 106466289, 106467554, 106469790, 106471791, 106472136, 106473510, 106474301, 111085543.
- Chitin <=> Chitobiose. Chitin + H2O <=> Chitobiose + Chitin (R02334, EC 3.2.1.14). Catalysed by chitinase: 106457097, 106458395, 106460615, 106461845, 106463587, 106463592, 106465907, 106466289, 106467554, 106469790, 106471791, 106472136, 106473510, 106474301, 111085543.
- Chitobiose <=> N-Acetyl-D-glucosamine. Chitobiose + H2O <=> 2 N-Acetyl-D-glucosamine (R00022, EC 3.2.1.52). Catalysed by hexosaminidase: 106459098, 106464733, 106471210.
- Uroporphyrinogen I <=> Coproporphyrinogen I. Uroporphyrinogen I <=> Coproporphyrinogen I + 4 CO2 (R04972, EC 4.1.1.37). Catalysed by uroporphyrinogen decarboxylase: Urod.
- Heme <=> Cytochrome c. Cytochrome c <=> Apocytochrome c + Heme (R02480, EC 4.4.1.17). Catalysed by cytochrome c heme-lyase: Cchl (106472363).
- Heme <=> Heme O. Heme + H2O + trans,trans-Farnesyl diphosphate <=> Heme O + Diphosphate (R07411, EC 2.5.1.141). Catalysed by heme o synthase: Cox10 (106463768).
- Heme O <=> Heme A. Heme O + H2O + 2 Acceptor <=> Heme A + 2 Reduced acceptor (R07412, EC 1.17.99.9). Catalysed by heme a synthase: 106459590.
- L-Proline <=> Hydroxyproline. L-Proline + 2-Oxoglutarate + Oxygen <=> Hydroxyproline + Succinate + CO2 (R01252, EC 1.14.11.2). Catalysed by prolyl 4-hydroxylase: 106458010, 106461114, 106461272, 106464340, 106464342, 106464474, 106470254.
- Hydroxyproline <=> L-1-Pyrroline-3-hydroxy-5-carboxylate. Hydroxyproline + NAD+ <=> L-1-Pyrroline-3-hydroxy-5-carboxylate + NADH + H+ (R03291, EC 1.5.1.2). Catalysed by pyrroline-5-carboxylate reductase: 106458934, 106469994.
- Hydroxyproline <=> L-1-Pyrroline-3-hydroxy-5-carboxylate. Hydroxyproline + NADP+ <=> L-1-Pyrroline-3-hydroxy-5-carboxylate + NADPH + H+ (R03293, EC 1.5.1.2). Catalysed by pyrroline-5-carboxylate reductase: 106458934, 106469994.
- Hydroxyproline <=> L-1-Pyrroline-3-hydroxy-5-carboxylate. Hydroxyproline + Quinone <=> L-1-Pyrroline-3-hydroxy-5-carboxylate + Hydroquinone (R03295, EC 1.5.5.3). Catalysed by hydroxyproline dehydrogenase: 106459347, 106464159.
- alpha-D-Ribose 1-phosphate <=> D-Ribose 5-phosphate (R01057, EC 5.4.2.2). Catalysed by phosphoglucomutase: Pgm1.
- UMP <=> UTP. UTP + H2O <=> UMP + Diphosphate (R00662, EC 3.6.1.9). Catalysed by ectonucleotide pyrophosphatase/phosphodiesterase family member 1/3: 106472339.
- UMP <=> Uridine. UMP + H2O <=> Uridine + Orthophosphate (R00963, EC 3.1.3.5). Catalysed by 5'-nucleotidase: 106461380, Nt5b, 106478186, 106478895; 5'-nucleotidase: 106458993, 106459609.
- UMP <=> Uridine. UTP + Uridine <=> UDP + UMP (R00967). Catalysed by uridine kinase: 106467347, 106470188, 106470832, l(2)k01209.
- UMP <=> Uridine. GTP + Uridine <=> GDP + UMP (R00968, EC 2.7.1.48). Catalysed by uridine kinase: 106467347, 106470188, 106470832, l(2)k01209.
- UMP <=> Uridine. ITP + Uridine <=> IDP + UMP (R00970). Catalysed by uridine kinase: 106467347, 106470188, 106470832, l(2)k01209.
- UMP <=> Uridine. dGTP + Uridine <=> dGDP + UMP (R01880). Catalysed by uridine kinase: 106467347, 106470188, 106470832, l(2)k01209.
- UMP <=> Uridine. dTTP + Uridine <=> dTDP + UMP (R02097). Catalysed by uridine kinase: 106467347, 106470188, 106470832, l(2)k01209.
- UMP <=> Uridine. dCTP + Uridine <=> dCDP + UMP (R02327). Catalysed by uridine kinase: 106467347, 106470188, 106470832, l(2)k01209.
- UMP <=> Uridine. dUTP + Uridine <=> dUDP + UMP (R02332). Catalysed by uridine kinase: 106467347, 106470188, 106470832, l(2)k01209.
- Riboflavin <=> FMN. FMN + H2O <=> Riboflavin + Orthophosphate (R00548, EC 3.1.3.2). Catalysed by tartrate-resistant acid phosphatase type 5: 106474005; low molecular weight phosphotyrosine protein phosphatase: 106470960.
- FAD <=> FMN. FAD + H2O <=> AMP + FMN (R00160, EC 3.6.1.9). Catalysed by ectonucleotide pyrophosphatase/phosphodiesterase family member 1/3: 106472339.
- Thiamin diphosphate <=> Thiamin monophosphate. Thiamin diphosphate + H2O <=> Thiamin monophosphate + Orthophosphate (R00615, EC 3.6.1.15). Catalysed by nucleoside-triphosphatase: 106468781.
- Thiamin diphosphate <=> Thiamin triphosphate. Thiamin triphosphate + H2O <=> Thiamin diphosphate + Orthophosphate (R00618, EC 3.6.1.28). Catalysed by thiamine-triphosphatase: 106478228.
- Thiamin diphosphate <=> Thiamin triphosphate. Thiamin diphosphate + ADP <=> Thiamin triphosphate + AMP (R11319, EC 2.7.4.3). Catalysed by adenylate kinase: 106459840, Ak2, 106473870.
- 1-Phosphatidyl-D-myo-inositol <=> Inositol 1-phosphate. 1-Phosphatidyl-D-myo-inositol + H2O <=> Inositol 1-phosphate + 1,2-Diacyl-sn-glycerol (R03332, EC 3.1.4.11). Catalysed by phosphatidylinositol phospholipase C, gamma-1: sl; phosphatidylinositol phospholipase C, delta: 106467498, 106470864; phosphatidylinositol phospholipase C, beta: 106457626, 106463950, 106466317, 106467342, 106468734; phosphatidylinositol phospholipase C, epsilon: 106457381.
- Inositol 1-phosphate <=> myo-Inositol. Inositol 1-phosphate + H2O <=> myo-Inositol + Orthophosphate (R01185, EC 3.1.3.25). Catalysed by myo-inositol-1(or 4)-monophosphatase: 106476500.
- myo-Inositol + CDP-diacylglycerol <=> 1-Phosphatidyl-D-myo-inositol. CDP-diacylglycerol + myo-Inositol <=> CMP + 1-Phosphatidyl-D-myo-inositol (R01802, EC 2.7.8.11). Catalysed by CDP-diacylglycerol--inositol 3-phosphatidyltransferase: 106475578.
- 1-Phosphatidyl-D-myo-inositol <=> 1-Phosphatidyl-1D-myo-inositol 3-phosphate. ATP + 1-Phosphatidyl-D-myo-inositol <=> ADP + 1-Phosphatidyl-1D-myo-inositol 3-phosphate (R03362, EC 2.7.1.137, 2.7.1.154). Catalysed by phosphatidylinositol 3-kinase: Pi3K59F (106468292); phosphatidylinositol-4-phosphate 3-kinase: 106464491, 106466353.
- 1-Phosphatidyl-D-myo-inositol <=> 1-Phosphatidyl-1D-myo-inositol 3-phosphate. 1-Phosphatidyl-1D-myo-inositol 3-phosphate + H2O <=> 1-Phosphatidyl-D-myo-inositol + Orthophosphate (R03363, EC 3.1.3.67). Catalysed by phosphatidylinositol-3,4,5-trisphosphate 3-phosphatase and dual-specificity protein phosphatase PTEN: 106457294, 106458103.
- 1-Phosphatidyl-D-myo-inositol <=> 1-Phosphatidyl-1D-myo-inositol 4-phosphate. 1-Phosphatidyl-1D-myo-inositol 4-phosphate + H2O <=> 1-Phosphatidyl-D-myo-inositol + Orthophosphate (R11680, EC 3.1.3.-). Catalysed by phosphatidylinositol 4-phosphatase: Sac1 (106465605), 106471218; phosphatidylinositol 4-phosphatase: 106459003, 106464002.
- 1-Phosphatidyl-1D-myo-inositol 4-phosphate <=> 1-Phosphatidyl-D-myo-inositol 4,5-bisphosphate. 1-Phosphatidyl-D-myo-inositol 4,5-bisphosphate + H2O <=> 1-Phosphatidyl-1D-myo-inositol 4-phosphate + Orthophosphate (R04404, EC 3.1.3.36). Catalysed by inositol polyphosphate 5-phosphatase INPP5B/F: Ocrl (106460116); inositol polyphosphate 5-phosphatase INPP5E: 106469965; synaptojanin: Synj (106466867).
- 1-Phosphatidyl-1D-myo-inositol 4-phosphate <=> 1-Phosphatidyl-1D-myo-inositol 3,4-bisphosphate. ATP + 1-Phosphatidyl-1D-myo-inositol 4-phosphate <=> ADP + 1-Phosphatidyl-1D-myo-inositol 3,4-bisphosphate (R05795, EC 2.7.1.154). Catalysed by phosphatidylinositol-4-phosphate 3-kinase: 106464491, 106466353.
- (GlcN)1 (Ino(acyl)-P)1 (Man)3 (EtN)1 (P)1 <=> (GlcN)1 (Ino(acyl)-P)1 (Man)4 (EtN)1 (P)1. Dolichyl phosphate D-mannose + G00149 <=> Dolichyl phosphate + G00140 (R07129, EC 2.4.1.-). Catalysed by GPI mannosyltransferase 4: PIG-Z (106473132).
- (GlcN)1 (Ino(acyl)-P)1 (Man)4 (EtN)1 (P)1 <=> (GlcN)1 (Ino(acyl)-P)1 (Man)4 (EtN)2 (P)2. Phosphatidylethanolamine + G00140 <=> 1,2-Diacyl-sn-glycerol + G00141 (R05923, EC 2.7.-.-). Catalysed by GPI ethanolamine phosphate transferase 3 subunit O: PIG-O.
- (GlcN)1 (Ino(acyl)-P)1 (Man)4 (EtN)2 (P)2 <=> (GlcN)1 (Ino(acyl)-P)1 (Man)4 (EtN)3 (P)3. Phosphatidylethanolamine + G00141 <=> 1,2-Diacyl-sn-glycerol + G00151 (R05924, EC 2.7.-.-). Catalysed by ethanolamine phosphate transferase 2 subunit G: PIG-G.
- 2-Polyprenyl-6-methoxyphenol <=> 2-Polyprenyl-6-methoxy-1,4-benzoquinone. 2-Polyprenyl-6-methoxyphenol + Oxygen <=> 2-Polyprenyl-6-methoxy-1,4-benzoquinone + H2O (R08773, EC 1.14.13.-). Catalysed by 4-hydroxy-3-polyprenylbenzoate 5-hydroxylase / 2-methoxy-6-polyprenylphenol 4-hydroxylase: Coq6.
- 2-Polyprenyl-6-methoxy-1,4-benzoquinone <=> 2-Polyprenyl-3-methyl-6-methoxy-1,4-benzoquinone. 2-Polyprenyl-6-methoxy-1,4-benzoquinone + S-Adenosyl-L-methionine <=> 2-Polyprenyl-3-methyl-6-methoxy-1,4-benzoquinone + S-Adenosyl-L-homocysteine (R08774). Catalysed by 2-methoxy-6-polyprenyl-1,4-benzoquinol methylase: Coq5.
- 2-Polyprenyl-3-methyl-6-methoxy-1,4-benzoquinone <=> 2-Polyprenyl-3-methyl-5-hydroxy-6-methoxy-1,4-benzoquinone. 2-Polyprenyl-3-methyl-6-methoxy-1,4-benzoquinone + Reduced acceptor + Oxygen <=> 2-Polyprenyl-3-methyl-5-hydroxy-6-methoxy-1,4-benzoquinone + Acceptor + H2O (R08775, EC 1.14.13.-). Catalysed by 3-demethoxyubiquinol 3-hydroxylase: Coq7.
- L-Homocysteine <=> L-Methionine. S-Methyl-L-methionine + L-Homocysteine <=> 2 L-Methionine (R11063, EC 2.1.1.10). Catalysed by homocysteine S-methyltransferase: 106478439.
- UDP-glucose <=> D-Glucose 1-phosphate. UDP-glucose + H2O <=> UMP + D-Glucose 1-phosphate (R00287, EC 3.6.1.9). Catalysed by ectonucleotide pyrophosphatase/phosphodiesterase family member 1/3: 106472339.
- Sucrose <=> D-Glucose + D-Fructose. Sucrose + H2O <=> D-Fructose + D-Glucose (R00801, EC 3.2.1.20). Catalysed by maltase-glucoamylase: 106467337; lysosomal alpha-glucosidase: 106458373, 111085693, 111088545.
- D-Glucuronolactone <=> D-Glucarate. D-Glucuronolactone + NAD+ + 2 H2O <=> D-Glucarate + NADH + H+ (R02957, EC 1.2.1.3). Catalysed by aldehyde dehydrogenase (NAD+): 106461066, 106468487, 106477771; aldehyde dehydrogenase family 9 member A1: 106468030; aldehyde dehydrogenase family 7 member A1: Aldh7A1.
- (GlcNAc)3 (Man)3 (Asn)1 <=> (GlcNAc)3 (LFuc)1 (Man)3 (Asn)1. GDP-L-fucose + G00014 <=> GDP + G10770 (R09319, EC 2.4.1.68). Catalysed by glycoprotein 6-alpha-L-fucosyltransferase: 106462887, 106462888, 106467444, 106469688, 106477946.
- (Gal)1 (GlcNAc)3 (LFuc)1 (Man)3 (Asn)1 <=> (Gal)1 (GlcNAc)2 (LFuc)1 (Man)3 (Asn)1. G13057 + H2O <=> N-Acetyl-D-glucosamine + G13058 (R09323, EC 3.2.1.52). Catalysed by hexosaminidase: 106463070, 106467049, 106478250.
- (Gal)1 (GlcNAc)2 (LFuc)1 (Man)3 (Asn)1 <=> (Gal)1 (GlcNAc)2 (LFuc)2 (Man)3 (Asn)1. GDP-L-fucose + G13058 <=> GDP + G13059 (R09324, EC 2.4.1.-). Catalysed by alpha-1,3-fucosyltransferase: 106460334, 106460482, 106462029, 106466478, 106468410, 106471331, 106475259, 106477308.
- Indole-3-acetaldehyde <=> Indole-3-acetate. Indole-3-acetaldehyde + NAD+ + H2O <=> Indole-3-acetate + NADH + H+ (R02678, EC 1.2.1.3). Catalysed by aldehyde dehydrogenase (NAD+): 106461066, 106468487, 106477771; aldehyde dehydrogenase family 9 member A1: 106468030; aldehyde dehydrogenase family 7 member A1: Aldh7A1.
- 3,4-Dihydroxyphenylacetaldehyde <=> 3,4-Dihydroxyphenylacetate. 3,4-Dihydroxyphenylacetaldehyde + NAD+ + H2O <=> 3,4-Dihydroxyphenylacetate + NADH + H+ (R03300, EC 1.2.1.5). Catalysed by aldehyde dehydrogenase (NAD(P)+): 106464028, 106466772.
- 3,4-Dihydroxyphenylacetaldehyde <=> 3,4-Dihydroxyphenylacetate. 3,4-Dihydroxyphenylacetaldehyde + NADP+ + H2O <=> 3,4-Dihydroxyphenylacetate + NADPH + H+ (R03302, EC 1.2.1.5). Catalysed by aldehyde dehydrogenase (NAD(P)+): 106464028, 106466772.
- L-Formylkynurenine <=> Formylanthranilate. L-Formylkynurenine + H2O <=> Formylanthranilate + L-Alanine (R03936, EC 3.7.1.3). Catalysed by kynureninase: 106473268.
- Formylanthranilate <=> Anthranilate. Formylanthranilate + H2O <=> Formate + Anthranilate (R00988, EC 3.5.1.9). Catalysed by arylformamidase: 106467665, 111086817.
- Anthranilate <=> L-Kynurenine. L-Kynurenine + H2O <=> Anthranilate + L-Alanine (R00987, EC 3.7.1.3). Catalysed by kynureninase: 106473268.
- L-Kynurenine <=> 4-(2-Aminophenyl)-2,4-dioxobutanoate. L-Kynurenine + 2-Oxoglutarate <=> 4-(2-Aminophenyl)-2,4-dioxobutanoate + L-Glutamate (R01956, EC 2.6.1.7). Catalysed by kynurenine---oxoglutarate transaminase / cysteine-S-conjugate beta-lyase / glutamine---phenylpyruvate transaminase: 106468475, 106469927, 106473977, Kyat.
- 3-Hydroxyanthranilate <=> Cinnavalininate. 2 3-Hydroxyanthranilate + 4 Oxygen <=> Cinnavalininate + 2 Superoxide + 2 Hydrogen peroxide + 2 H+ (R02670, EC 1.11.1.6). Catalysed by catalase: 106466397.
- Nicotinate D-ribonucleotide <=> Nicotinate. Nicotinate D-ribonucleotide + Diphosphate + ADP + Orthophosphate <=> Nicotinate + 5-Phospho-alpha-D-ribose 1-diphosphate + ATP + H2O + H+ (R01724, EC 6.3.4.21). Catalysed by nicotinate phosphoribosyltransferase: Naprt (106457123).
- Nicotinamide <=> 1-Methylnicotinamide. S-Adenosyl-L-methionine + Nicotinamide + H+ <=> S-Adenosyl-L-homocysteine + 1-Methylnicotinamide (R01269, EC 2.1.1.1). Catalysed by nicotinamide N-methyltransferase: 106462044.
- Nicotinate D-ribonucleotide <=> Deamino-NAD+. Deamino-NAD+ + H2O <=> AMP + Nicotinate D-ribonucleotide (R03004, EC 3.6.1.9). Catalysed by ectonucleotide pyrophosphatase/phosphodiesterase family member 1/3: 106472339.
- Nicotinate D-ribonucleotide <=> Nicotinate D-ribonucleoside. Nicotinate D-ribonucleotide + H2O <=> Nicotinate D-ribonucleoside + Orthophosphate (R03346, EC 3.1.3.5). Catalysed by 5'-nucleotidase: 106461380, Nt5b, 106478186, 106478895; 5'-nucleotidase: 106458993, 106459609.
- Nicotinate D-ribonucleoside <=> Nicotinate. Nicotinate D-ribonucleoside + Orthophosphate <=> Nicotinate + alpha-D-Ribose 1-phosphate + H+ (R02295, EC 2.4.2.1). Catalysed by purine-nucleoside phosphorylase: 106461903, 106468369.
- Nicotinate D-ribonucleotide <=> Nicotinate D-ribonucleoside. Nicotinate D-ribonucleotide + ADP <=> Nicotinate D-ribonucleoside + ATP (R03347, EC 2.7.1.173). Catalysed by nicotinamide/nicotinate riboside kinase: 106461089.
- NAD+ <=> Nicotinamide. NAD+ + H2O <=> Nicotinamide + ADP-ribose (R00102, EC 3.2.2.6). Catalysed by NAD(+) hydrolase SARM1: 106473086.
- NAD+ <=> NADP+. ATP + NAD+ <=> ADP + NADP+ (R00104, EC 2.7.1.23). Catalysed by NAD+ kinase: Nadk2 (106471809), 106471847, 106474023.
- NAD+ <=> Nicotinamide. NAD+ + Histone N6-acetyl-L-lysine + H2O <=> Nicotinamide + Histone-L-lysine + O-Acetyl-ADP-ribose + H+ (R10633, EC 2.3.1.286). Catalysed by NAD-dependent protein deacetylase sirtuin 1: 106461819, 106474678; NAD-dependent protein deacetylase sirtuin 2: Sirt2 (106462151); NAD-dependent protein deacetylase sirtuin 3: 106464065; NAD-dependent protein deacetylase/lipoamidase sirtuin 4: 106469589; NAD-dependent protein deacetylase sirtuin 5: 106470345, 106472142; NAD-dependent protein deacetylase sirtuin 6: 106464695, 106467215; NAD-dependent protein deacetylase sirtuin 7: Sirt7 (106466292).
- NAD+ <=> Nicotinamide. NAD+ + Protein N6-acetyl-L-lysine + H2O <=> Nicotinamide + Protein lysine + O-Acetyl-ADP-ribose + H+ (R10634, EC 2.3.1.286). Catalysed by NAD-dependent protein deacetylase sirtuin 1: 106461819, 106474678; NAD-dependent protein deacetylase sirtuin 2: Sirt2; NAD-dependent protein deacetylase sirtuin 3: 106464065; NAD-dependent protein deacetylase/lipoamidase sirtuin 4: 106469589; NAD-dependent protein deacetylase sirtuin 5: 106470345, 106472142; NAD-dependent protein deacetylase sirtuin 6: 106464695, 106467215; NAD-dependent protein deacetylase sirtuin 7: Sirt7.
- NAD+ <=> NADP+. NADPH + NAD+ + H+ <=> NADP+ + NADH + H+ (R13176, EC 7.1.1.1). Catalysed by proton-translocating NAD(P)+ transhydrogenase: 106457128.
